Steroid metabolism in Homo sapiens
Subsystem of blankName (saracardoso/Metabolic_Models), a genome-scale metabolic model of Homo sapiens. It holds 73 reactions and 92 genes.

1. MAR01644, EC 4.2.1.107
   3alpha,7alpha,12alpha-trihydroxy-5beta-cholest-24-enoyl-CoA + H2O -> (24R,25R)3alpha,7alpha,12alpha,24-tetrahydroxy-5beta-cholestanoyl-CoA  (mitochondria)
   Genes: ACAA1 and EHHADH and HSD17B4
   Evidence: PMID 10709654

2. MAR01651, EC 1.1.1.35, 1.1.1.211
   (24R,25R)3alpha,7alpha,12alpha,24-tetrahydroxy-5beta-cholestanoyl-CoA + NAD+ <-> 3alpha,7alpha,12alpha-trihydroxy-5beta-24-oxocholestanoyl-CoA + H+ + NADH  (mitochondria)
   Genes: HSD17B10 and HADHA and HADH
   Evidence: PMID 10709654

3. MAR01920, EC 3.1.6.2
   cholesterol-sulfate + H2O -> cholesterol + H+ + sulfate  (cytosol)
   Genes: STS
   Evidence: PMID 1606923, 10049998

4. MAR01924
   cholesterol + STAR -> cholesterol-STAR  (cytosol)
   Genes: STARD7 or STARD8 or STARD13 or STAR or STARD9 or STARD4 or STARD5 or STARD6 or STARD10
   Evidence: PMID 15897605 Closed in the default model.

5. MAR01926
   cholesterol-STAR -> cholesterol + STAR  (mitochondria)
   Evidence: PMID 16973755 Closed in the default model.

6. MAR01927, EC 1.14.13.-
   cholesterol + H+ + NADPH + O2 -> 22beta-hydroxycholesterol + H2O + NADP+  (mitochondria)
   Genes: COQ6 or CYP2E1 or CYP4V2
   Evidence: PMID 9578606, 3024157 Closed in the default model.

7. MAR01928, EC 1.14.15.16
   22beta-hydroxycholesterol + H+ + NADPH + O2 -> 20alpha,22beta dihydroxycholesterol + H2O + NADP+  (mitochondria)
   Genes: CYP11A1
   Evidence: PMID 3024157, 9578606 Closed in the default model.

8. MAR01929, EC 1.14.15.16
   20alpha,22beta dihydroxycholesterol + H+ + NADPH + O2 -> 2 H2O + isocaproic-aldehyde + NADP+ + pregnenolone  (mitochondria)
   Genes: CYP11A1
   Evidence: PMID 9578606, 3024157 Closed in the default model.

9. MAR07935, EC 1.14.15.6
   cholesterol + H+ + NADPH + 2 O2 -> 2 H2O + isocaproic-aldehyde + NADP+ + pregnenolone  (mitochondria)
   Genes: CYP11A1

10. Formation of 21-hydroxypregnenolone (MAR01940), EC 1.14.99.10
   H+ + NADPH + O2 + pregnenolone -> 21-hydroxypregnenolone + H2O + NADP+  (cytosol)
   Genes: CYP21A2 Closed in the default model.

11. Formation of 11-deoxycorticosterone (MAR01941), EC 1.1.1.145, 5.3.3.1
   21-hydroxypregnenolone + NAD+ -> 11-deoxycorticosterone + H+ + NADH  (cytosol)
   Genes: HSD3B1 or HSD3B2 Closed in the default model.

12. MAR01948, EC 1.14.99.10
   17alpha-hydroxypregnenolone + H+ + NADPH + O2 -> 17alpha,21-dihydroxypregnenolone + H2O + NADP+  (cytosol)
   Genes: CYP21A2 Closed in the default model.

13. MAR01949, EC 1.1.1.145, 5.3.3.1
   17alpha,21-dihydroxypregnenolone + NAD+ -> 11-deoxycortisol + H+ + NADH  (cytosol)
   Genes: HSD3B1 or HSD3B2 Closed in the default model.

14. MAR01990, EC 1.14.99.10
   cortisol + H2O + NADP+ -> 21-deoxycortisol + H+ + NADPH + O2  (cytosol)
   Genes: CYP21A2 Closed in the default model.

15. MAR01991, EC 1.14.99.9
   21-deoxycortisol + H2O + NADP+ -> 11beta-hydroxyprogesterone + H+ + NADPH + O2  (cytosol)
   Genes: CYP17A1

16. MAR01992, EC 1.14.99.10
   11beta-hydroxyprogesterone + H+ + NADPH + O2 -> corticosterone + H2O + NADP+  (cytosol)
   Genes: CYP21A2

17. MAR02003, EC 1.1.1.213
   3alpha-hydroxy-5alpha-pregnan-20-one + NADP+ <-> 5alpha-pregnane-3,20-dione + H+ + NADPH  (cytosol)
   Genes: AKR1C2 or AKR1C1 or AKR1C3 or AKR1C4

18. MAR02002, EC 1.3.1.30
   5alpha-pregnane-3,20-dione + NADP+ <-> H+ + NADPH + progesterone  (cytosol)
   Genes: SRD5A3 or SRD5A1 or SRD5A2

19. MAR01993, EC 1.14.15.4
   H+ + NADPH + O2 + progesterone -> 11beta-hydroxyprogesterone + H2O + NADP+  (cytosol)
   Genes: CYP11B1 or CYP11B2 Closed in the default model.

20. MAR02007, EC 1.14.99.10
   H+ + NADPH + O2 + progesterone -> 11-deoxycorticosterone + H2O + NADP+  (cytosol)
   Genes: CYP21A2
   Evidence: PMID 3487786, 3038528

21. MAR07976
   H+ + NADPH + progesterone -> 20alpha-hydroxy-4-pregnen-3-one + NADP+  (cytosol)
   Genes: AKR1C1

22. MAR10066
   20alpha-hydroxy-4-pregnen-3-one + NAD+ -> H+ + NADH + progesterone  (cytosol)
   Genes: AKR1C1
   Evidence: PMID 11013348, 6935192, 10557352, 8172618 Closed in the default model.

23. MAR02004, EC 1.1.1.50
   5alpha-pregnane-3,20-dione + H+ + NADH <-> allopregnanolone + NAD+  (cytosol)
   Genes: AKR1C4
   Evidence: PMID 12416991

24. MAR02005, EC 1.14.99.10
   allopregnanolone + H+ + NADH + O2 -> 21-hydroxyallopregnanolone + H2O + NAD+  (cytosol)
   Genes: CYP21A2
   Evidence: PMID 12376740

25. MAR02009, EC 1.14.15.4
   11-deoxycorticosterone + H+ + NADPH + O2 -> corticosterone + H2O + NADP+  (mitochondria)
   Genes: CYP11B1 or CYP11B2
   Evidence: PMID 2592361, 1741400 Closed in the default model.

26. MAR02010, EC 1.14.15.5
   corticosterone + H+ + NADPH + O2 -> 18-hydroxycorticosterone + H2O + NADP+  (mitochondria)
   Genes: CYP11B2
   Evidence: PMID 2592361, 2256920 Closed in the default model.

27. MAR02011, EC 1.14.15.5
   18-hydroxycorticosterone + H+ + NADPH + O2 -> aldosterone + 2 H2O + NADP+  (mitochondria)
   Genes: CYP11B2
   Evidence: PMID 2592361, 2256920 Closed in the default model.

28. MAR04766, EC 2.4.1.17
   bilirubin + 2 UDP-glucuronate -> bilirubin-bisglucuronoside + 2 UDP  (endoplasmic reticulum)
   Genes: UGT2B10 or UGT2A3 or UGT2B28 or UGT3A1 or UGT2B4 or UGT1A6 or UGT3A2 or UGT2B7 or UGT2A1 or UGT2B15 or UGT2B17 or UGT2B11 or UGT1A5 or UGT1A9 or UGT1A1 or UGT1A8 or UGT1A10 or UGT1A3 or UGT1A7 or UGT1A4
   Evidence: PMID 10575553, 12920162, 16399341 Closed in the default model.

29. MAR06795, EC 1.11.1.8
   2 3,5-diiodo-L-tyrosine + H2O2 -> dehydroalanine + 2 H2O + thyroxine  (cytosol)
   Genes: TPO Closed in the default model.

30. MAR06796, EC 1.11.1.8
   3,5-diiodo-L-tyrosine + 3-iodo-L-tyrosine + H2O2 -> dehydroalanine + 2 H2O + triiodothyronine  (cytosol)
   Genes: TPO Closed in the default model.

31. MAR07930, EC 5.3.3.1
   NAD+ + pregnenolone -> H+ + NADH + progesterone  (cytosol)
   Genes: HSD3B1 or HSD3B2 Closed in the default model.

32. MAR07934, EC 1.14.15.5
   11-deoxycorticosterone + H+ + NADPH + 2 O2 -> aldosterone + 2 H2O + NADP+  (mitochondria)
   Genes: CYP11B2

33. MAR07936, EC 1.14.99.9
   17alpha-hydroxypregnenolone + H+ + NADPH + 0.5 O2 -> acetaldehyde + dehydroepiandrosterone + H2O + NADP+  (endoplasmic reticulum)
   Genes: CYP17A1

34. MAR07954, EC 5.3.3.1
   dehydroepiandrosterone + NAD+ -> 4-androstene-3,17-dione + H+ + NADH  (endoplasmic reticulum)
   Genes: HSD3B1 or HSD3B2 Closed in the default model.

35. MAR07940
   4-androstene-3,17-dione + NADPH + 2 O2 -> estrone + formate + 2 H2O + NADP+  (endoplasmic reticulum)
   Genes: CYP3A43 or CYP2D6 or CYP3A5 or CYP2C18 or CYP2E1 or CYP2J2 or CYP19A1 or CYP1B1 or CYP2C9 or CYP2C8 or CYP1A1 or CYP1A2 or CYP4B1 or CYP2U1 or CYP3A4 or CYP3A7 or CYP2S1 or CYP4F11 or CYP4Z1 or CYP4F12 or CYP4X1 or CYP4F8 or CYP2B6 or CYP2F1 or CYP2A13 or CYP2A7 or CYP2A6 or CYP3A7-CYP3A51P Closed in the default model.

36. MAR07962, EC 2.4.1.17
   estrone + UDP-glucuronate -> estrone-glucuronide + UDP  (endoplasmic reticulum)
   Genes: UGT1A1 or UGT1A8 or UGT1A10

37. MAR07968, EC 1.1.1.62, 1.1.1.64
   estrone + H+ + NADH -> estradiol-17beta + NAD+  (endoplasmic reticulum)
   Genes: HSD17B6 or HSD17B2 or HSD17B1 or HSD17B7 or HSD17B12 or HSD17B11 or HSD17B8 Closed in the default model.

38. MAR07648, EC 2.4.1.17
   estradiol-17beta + UDP-glucuronate -> estradiol-17beta 3-glucuronide + UDP  (endoplasmic reticulum)
   Genes: UGT2B10 or UGT2A3 or UGT2B28 or UGT3A1 or UGT2B4 or UGT1A6 or UGT3A2 or UGT2B7 or UGT2A1 or UGT2B15 or UGT2B17 or UGT2B11 or UGT1A5 or UGT1A9 or UGT1A1 or UGT1A8 or UGT1A10 or UGT1A3 or UGT1A7 or UGT1A4

39. ESTRr (MAR11368)
   estradiol-17beta + H+ + NADPH + O2 -> estriol + H2O + NADP+  (endoplasmic reticulum) Closed in the default model.

40. MAR07984, EC 2.4.1.17
   estriol + UDP-glucuronate -> 16-glucuronide-estriol + UDP  (endoplasmic reticulum)
   Genes: UGT2B28 or UGT2B4 or UGT1A1 or UGT1A8 or UGT1A10

41. MAR02041, EC 1.1.1.62, 1.1.1.64
   estrone [endoplasmic reticulum] + H+ [cytosol] + NADPH [endoplasmic reticulum] -> estradiol-17beta [endoplasmic reticulum] + NADP+ [endoplasmic reticulum]
   Genes: HSD17B6 or HSD17B2 or HSD17B1 or HSD17B7 or HSD17B12 or HSD17B11 or HSD17B8
   Evidence: PMID 19027824 Closed in the default model.

42. Testicular 17-Beta-Hydroxysteroid Dehydrogenase (MAR01459), EC 1.1.1.62
   estrone + H+ + NADPH -> estradiol-17beta + NADP+  (endoplasmic reticulum)
   Genes: HSD17B7
   Evidence: PMID 12732193

43. MAR07955, EC 1.1.1.239
   4-androstene-3,17-dione + H+ + NADH -> NAD+ + testosterone  (endoplasmic reticulum)
   Genes: HSD17B6 or HSD17B2 or HSD17B8 Closed in the default model.

44. MAR07941
   NADPH + 2 O2 + testosterone -> estradiol-17beta + formate + 2 H2O + NADP+  (endoplasmic reticulum)
   Genes: CYP3A43 or CYP2D6 or CYP3A5 or CYP2C18 or CYP2E1 or CYP2J2 or CYP19A1 or CYP1B1 or CYP2C9 or CYP2C8 or CYP1A1 or CYP1A2 or CYP4B1 or CYP2U1 or CYP3A4 or CYP3A7 or CYP2S1 or CYP4F11 or CYP4Z1 or CYP4F12 or CYP4X1 or CYP4F8 or CYP2B6 or CYP2F1 or CYP2A13 or CYP2A7 or CYP2A6 or CYP3A7-CYP3A51P Closed in the default model.

45. MAR07957, EC 1.14.14.1
   H+ + NADPH + O2 + testosterone -> 19-hydroxytestosterone + H2O + NADP+  (endoplasmic reticulum)
   Genes: CYP3A43 or CYP2D6 or CYP3A5 or CYP2C18 or CYP2E1 or CYP2J2 or CYP19A1 or CYP1B1 or CYP2C9 or CYP2C8 or CYP1A1 or CYP1A2 or CYP4B1 or CYP2U1 or CYP3A4 or CYP3A7 or CYP2C19 or CYP2S1 or CYP4F11 or CYP4Z1 or CYP4F12 or CYP4X1 or CYP4F8 or CYP2B6 or CYP2F1 or CYP2A13 or CYP2A7 or CYP2A6 or CYP3A7-CYP3A51P

46. MAR07958, EC 1.14.14.1
   H+ + NADPH + O2 + testosterone -> 6beta-hydroxytestosterone + H2O + NADP+  (endoplasmic reticulum)
   Genes: CYP3A7 or CYP3A7-CYP3A51P Closed in the default model.

47. MAR07959, EC 2.4.1.17
   testosterone + UDP-glucuronate -> testosterone glucuronide + UDP  (endoplasmic reticulum)
   Genes: UGT2B28 or UGT2B7 or UGT2B17 or UGT1A1 or UGT1A8 or UGT1A10

48. MAR07939, EC 5.3.3.1
   17alpha-hydroxypregnenolone + NAD+ -> 17alpha-hydroxyprogesterone + H+ + NADH  (endoplasmic reticulum)
   Genes: HSD3B1 or HSD3B2 Closed in the default model.

49. MAR07928, EC 1.14.99.10
   17alpha-hydroxyprogesterone + H+ + NADPH + O2 -> 11-deoxycortisol + H2O + NADP+  (endoplasmic reticulum)
   Genes: CYP21A2

50. MAR07938, EC 1.14.99.9
   17alpha-hydroxyprogesterone + H+ + NADPH + 0.5 O2 -> 4-androstene-3,17-dione + acetaldehyde + H2O + NADP+  (endoplasmic reticulum)
   Genes: CYP17A1

51. MAR07942, EC 1.1.1.146
   cortisone + H+ + NADPH <-> cortisol + NADP+  (endoplasmic reticulum)
   Genes: HSD11B1

52. MAR07943, EC 1.1.1.-
   cortisone + H+ + NADH <-> cortisol + NAD+  (endoplasmic reticulum)
   Genes: HSD11B2

53. RE2768R (MAR03257), EC 2.3.1.65
   cortisol + H+ + NADPH -> 11beta-hydroxyandrost-4-ene-3,17-dione + acetaldehyde + H2O + NADP+  (endoplasmic reticulum)
   Genes: CYP17A1
   Evidence: PMID 10049998

54. MAR07945, EC 3.1.6.2
   estrone 3-sulfate + H2O -> estrone + H+ + sulfate  (endoplasmic reticulum)
   Genes: STS

55. MAR07948, EC 3.1.6.2
   H2O + pregnenolone sulfate -> H+ + pregnenolone + sulfate  (endoplasmic reticulum)
   Genes: STS

56. MAR07931, EC 5.3.3.1
   NAD+ + pregnenolone -> H+ + NADH + progesterone  (endoplasmic reticulum)
   Genes: HSD3B1 or HSD3B2

57. MAR07932, EC 1.14.99.10
   H+ + NADPH + O2 + progesterone -> 11-deoxycorticosterone + H2O + NADP+  (endoplasmic reticulum)
   Genes: CYP21A2 Closed in the default model.

58. MAR07937, EC 1.14.99.9
   H+ + NADPH + O2 + progesterone -> 17alpha-hydroxyprogesterone + H2O + NADP+  (endoplasmic reticulum)
   Genes: CYP17A1

59. MAR07950, EC 3.1.6.2
   cholesterol-sulfate + H2O -> cholesterol + H+ + sulfate  (endoplasmic reticulum)
   Genes: STS

60. MAR07952, EC 3.1.6.2
   dehydroepiandrosterone sulfate + H2O -> dehydroepiandrosterone + H+ + sulfate  (endoplasmic reticulum)
   Genes: STS

61. MAR07965, EC 2.4.1.17
   androsterone + UDP-glucuronate -> androsterone-glucuronide + UDP  (endoplasmic reticulum)
   Genes: UGT2B28 or UGT2B7 or UGT2B17 or UGT1A1 or UGT1A8 or UGT1A10

62. MAR07970, EC 1.1.1.270
   androsterone + H+ + NADPH + 1.5 O2 -> 16alpha-hydroxydehydroepiandrosterone + 2 H2O + NADP+  (endoplasmic reticulum)
   Genes: HSD17B7

63. MAR07971, EC 5.3.3.1
   16alpha-hydroxydehydroepiandrosterone + H+ + NADH -> 5alpha-androstane-3,17-dione + H2O + NAD+  (endoplasmic reticulum)
   Genes: HSD3B1 or HSD3B2 Closed in the default model.

64. MAR07972, EC 5.3.3.1
   16alpha-hydroxydehydroepiandrosterone + H+ + NADPH -> 5alpha-androstane-3,17-dione + H2O + NADP+  (endoplasmic reticulum)
   Genes: HSD3B1 or HSD3B2 Closed in the default model.

65. MAR07973, EC 5.3.3.1
   17alpha-hydroxypregnenolone + NAD+ -> 17alpha-hydroxyprogesterone + H+ + NADH  (cytosol)
   Genes: HSD3B1 or HSD3B2 Closed in the default model.

66. MAR01989, EC 1.14.15.4
   17alpha-hydroxyprogesterone + H+ + NADPH + O2 -> 21-deoxycortisol + H2O + NADP+  (cytosol)
   Genes: CYP11B1 or CYP11B2

67. MAR07974, EC 2.8.2.14
   5-alpha-dihydrotestosterone + PAPS -> 5alpha-dihydrotestosterone-sulfate + H+ + PAP  (cytosol)
   Genes: SULT2A1 Closed in the default model.

68. MAR07978, EC 2.8.2.14
   PAPS + testosterone -> H+ + PAP + testosterone sulfate  (cytosol)
   Genes: SULT2A1 Closed in the default model.

69. MAR07980, EC 2.4.1.17
   etiocholanolone + UDP-glucuronate -> etiocholan-3alpha-ol-17-one 3-glucuronide + UDP  (endoplasmic reticulum)
   Genes: UGT1A1 or UGT1A8 or UGT1A10

70. MAR07987, EC 2.4.1.17
   5-alpha-dihydrotestosterone + UDP-glucuronate -> 5alpha-dihydrotestosterone-glucuronide + UDP  (endoplasmic reticulum)
   Genes: UGT2B28 or UGT2B4 or UGT1A1 or UGT1A8 or UGT1A10

71. UDP-Glucuronosyltransferase 1-10 Precursor, Microsomal (MAR01820), EC 2.4.1.17
   bilirubin + UDP-glucuronate <-> bilirubin-monoglucuronoside + UDP  (endoplasmic reticulum)
   Genes: UGT1A8
   Evidence: PMID 7945246

72. Hydroxylation of Androst-4-Ene-3, 17-Dione (MAR09937), EC 1.14.14.1
   4-androstene-3,17-dione + H+ + NADPH + O2 -> H2O + NADP+ + 19-Hydroxyandrost-4-Ene-3,17-Dione  (cytosol)
   Genes: CYP2D6
   Evidence: PMID 21962087 Closed in the default model.

73. ESTR2r (MAR11369), EC 6.2.1.2
   16alpha-hydroxyestrone + H+ + NADH -> estriol + NAD+  (endoplasmic reticulum) Closed in the default model.